Cholesterol metabolism in Bacillus cereus BAG1X2 2
Subsystem of AGORA2 Bacillus cereus BAG1X2 2, a genome-scale metabolic model of Bacillus cereus BAG1X2 2, version 2.01. It holds 5 reactions and 7 genes.

1. Dimethylallyltranstransferase (DMATT), EC 2.5.1.1
   Dimethylallyl diphosphate + Isopentenyl diphosphate => Geranyl diphosphate + Diphosphate  (cytosol)
   Genes: unknown genes and ICK_RS06750 and unknown gene

2. Geranyltranstransferase (GRTT), EC 2.5.1.10
   Geranyl diphosphate + Isopentenyl diphosphate => Farnesyl diphosphate + Diphosphate  (cytosol)
   Genes: unknown genes and ICK_RS06750) or ICK_RS06750

3. Farnesyltranstransferase (FRTT), EC 2.5.1.29
   Farnesyl diphosphate + Isopentenyl diphosphate => 2-trans,6-trans,10-trans-geranylgeranyl diphosphate(3-) + Diphosphate  (cytosol)
   Genes: (WP_016082261.1 or ICK_RS19890) or (ICK_RS19900 or WP_016082262.1)

4. Farnesyltranstransferase (Trans, Trans, Cis-Geranylgeranyl Diphosphate-Generating) (FT), EC 2.5.1.-
   Farnesyl diphosphate + Isopentenyl diphosphate => Diphosphate + trans,trans,cis-Geranylgeranyl diphosphate  (cytosol)
   Genes: ICK_RS08640

5. Squalene epoxidase (nad[c]) (SQLE)
   proton + Nicotinamide adenine dinucleotide - reduced + O2 + squalene => (S)-2,3-epoxysqualene + Water + Nicotinamide adenine dinucleotide  (cytosol)
   Genes: WP_001075742.1